One subsystem of SRR22360821_bin.11 (ParkinsonLab/Chicken_microbiome), a genome-scale metabolic model of an organism or community that the file does not name: 4 reactions and 1 gene.

- D-fructose-1,6-bisphosphate <=> Glyceraldehyde3-phosphate + Glycerone-phosphate in the cytosol. D-fructose-1,6-bisphosphate D-glyceraldehyde-3-phosphate-lyase (glycerone-phosphate-forming) (EC 4.1.2.13, 4.1.2.7), encoded by k141_33359_1_771. KEGG R01068; MetaNetX MNXR99459.
- Sedoheptulose 1,7-bisphosphate <=> Glycerone-phosphate + D-Erythrose4-phosphate in the cytosol. Sedoheptulose 1,7-bisphosphate D-glyceraldehyde-3-phosphate-lyase (EC 4.1.2.13, 4.1.2.7), encoded by k141_33359_1_771. KEGG R01829; MetaNetX MNXR99461.
- D-fructose-1-phosphate <=> D-Glyceraldehyde + Glycerone-phosphate in the cytosol. D-Fructose 1-phosphate D-glyceraldehyde-3-phosphate-lyase (EC 4.1.2.13, 4.1.2.7), encoded by k141_33359_1_771. KEGG R02568; MetaNetX MNXR99460.
- 1,6-di-O-phosphonato-beta-D-fructofuranose <=> Glyceraldehyde3-phosphate + Glycerone-phosphate in the cytosol. beta-D-fructose-1,6-bisphosphate D-glyceraldehyde-3-phosphate-lyase (glycerone-phosphate-forming) (EC 4.1.2.13, 4.1.2.7), encoded by k141_33359_1_771.

Subsystem: sedoheptulose bisphosphate bypass